Water-water cycle in an organism or community that the file does not name (part 94 of 206)
Subsystem of Model Exported from COBRA Toolbox (emilpaulitz/PCM), a genome-scale metabolic model of an organism or community that the file does not name. It holds 4779 reactions and 70 genes.

2173. photosystem II (PSII_h_EXP_2895), EC 1.10.3.9
   2 H2O, water [chloroplast] + 4 H+, proton [chloroplast] + 4 Photon [chloroplast] + 2 Plastoquinone-9 [chloroplast] + 0.00847227 prot_G00024 [chloroplast] + 0.00585607 prot_G00137 [chloroplast] + 0.00852701 prot_G00232 [chloroplast] + 0.0043989 prot_G00284 [chloroplast] + 0.00411388 prot_G00503 [chloroplast] + 0.00354605 prot_G00579 [chloroplast] + 0.0105973 prot_G00800 [chloroplast] + 0.00334461 prot_G00816 [chloroplast] + 0.00721216 prot_G01079 [chloroplast] + 0.0033811 prot_G01664 [chloroplast] + 0.0266649 prot_G01696 [chloroplast] + 0.0118793 prot_G01726 [chloroplast] + 0.0167511 prot_G01767 [chloroplast] + 0.0144323 prot_P56761 [chloroplast] + 0.00342562 prot_P56779 [chloroplast] + 0.00150243 prot_P56781 [chloroplast] + 0.0025454 prot_P56782 [chloroplast] + 0.00239724 prot_P56790 [chloroplast] + 0.00163125 prot_P60129 [chloroplast] + 0.00139477 prot_P61839 [chloroplast] + 0.00161446 prot_P62095 [chloroplast] + 0.00152104 prot_P62100 [chloroplast] + 0.00138054 prot_P62109 [chloroplast] + 0.00172321 prot_P62113 [chloroplast] -> O2, oxygen [chloroplast] + 4 H+, proton [thylakoidLumen] + 2 Plastoquinol-9 [chloroplast]
   Genes: ATTanz_1_CG10040 and ATTanz_1_CG10590 and ATTanz_1_CG11260 and ATTanz_1_CG11350 and ATTanz_1_1G15490 and ATTanz_1_1G42390 and ATTanz_1_1G59910 and ATTanz_1_1G70640 and ATTanz_1_2G14190 and ATTanz_1_2G29960 and ATTanz_1_3G30260 and ATTanz_1_3G46540 and ATTanz_1_4G28350 and AtCg00070 and AtCg00080 and AtCg00220 and AtCg00270 and AtCg00300 and AtCg00550 and AtCg00560 and AtCg00570 and AtCg00580 and AtCg00690 and AtCg00700

2174. photosystem II (PSII_h_EXP_2896), EC 1.10.3.9
   2 H2O, water [chloroplast] + 4 H+, proton [chloroplast] + 4 Photon [chloroplast] + 2 Plastoquinone-9 [chloroplast] + 0.00847227 prot_G00024 [chloroplast] + 0.00585607 prot_G00137 [chloroplast] + 0.00852701 prot_G00232 [chloroplast] + 0.0043989 prot_G00284 [chloroplast] + 0.00411388 prot_G00503 [chloroplast] + 0.00354605 prot_G00579 [chloroplast] + 0.0105973 prot_G00800 [chloroplast] + 0.00334461 prot_G00816 [chloroplast] + 0.00721216 prot_G01079 [chloroplast] + 0.0170967 prot_G01673 [chloroplast] + 0.0266649 prot_G01696 [chloroplast] + 0.0118793 prot_G01726 [chloroplast] + 0.0033811 prot_G01765 [chloroplast] + 0.0144323 prot_P56761 [chloroplast] + 0.00342562 prot_P56779 [chloroplast] + 0.00150243 prot_P56781 [chloroplast] + 0.0025454 prot_P56782 [chloroplast] + 0.00239724 prot_P56790 [chloroplast] + 0.00163125 prot_P60129 [chloroplast] + 0.00139477 prot_P61839 [chloroplast] + 0.00161446 prot_P62095 [chloroplast] + 0.00152104 prot_P62100 [chloroplast] + 0.00138054 prot_P62109 [chloroplast] + 0.00172321 prot_P62113 [chloroplast] -> O2, oxygen [chloroplast] + 4 H+, proton [thylakoidLumen] + 2 Plastoquinol-9 [chloroplast]
   Genes: ATTanz_1_CG10040 and ATTanz_1_CG10590 and ATTanz_1_CG11250 and ATTanz_1_CG11360 and ATTanz_1_1G15490 and ATTanz_1_1G42390 and ATTanz_1_1G59910 and ATTanz_1_1G70640 and ATTanz_1_2G14190 and ATTanz_1_2G29960 and ATTanz_1_3G30260 and ATTanz_1_3G46540 and ATTanz_1_4G28350 and AtCg00070 and AtCg00080 and AtCg00220 and AtCg00270 and AtCg00300 and AtCg00550 and AtCg00560 and AtCg00570 and AtCg00580 and AtCg00690 and AtCg00700

2175. photosystem II (PSII_h_EXP_2897), EC 1.10.3.9
   2 H2O, water [chloroplast] + 4 H+, proton [chloroplast] + 4 Photon [chloroplast] + 2 Plastoquinone-9 [chloroplast] + 0.00847227 prot_G00024 [chloroplast] + 0.00585607 prot_G00137 [chloroplast] + 0.00852701 prot_G00232 [chloroplast] + 0.0043989 prot_G00284 [chloroplast] + 0.00411388 prot_G00503 [chloroplast] + 0.00354605 prot_G00579 [chloroplast] + 0.0105973 prot_G00800 [chloroplast] + 0.00334461 prot_G00816 [chloroplast] + 0.00721216 prot_G01079 [chloroplast] + 0.0266649 prot_G01696 [chloroplast] + 0.0118793 prot_G01726 [chloroplast] + 0.0170967 prot_G01731 [chloroplast] + 0.0033811 prot_G01740 [chloroplast] + 0.0144323 prot_P56761 [chloroplast] + 0.00342562 prot_P56779 [chloroplast] + 0.00150243 prot_P56781 [chloroplast] + 0.0025454 prot_P56782 [chloroplast] + 0.00239724 prot_P56790 [chloroplast] + 0.00163125 prot_P60129 [chloroplast] + 0.00139477 prot_P61839 [chloroplast] + 0.00161446 prot_P62095 [chloroplast] + 0.00152104 prot_P62100 [chloroplast] + 0.00138054 prot_P62109 [chloroplast] + 0.00172321 prot_P62113 [chloroplast] -> O2, oxygen [chloroplast] + 4 H+, proton [thylakoidLumen] + 2 Plastoquinol-9 [chloroplast]
   Genes: ATTanz_1_CG10040 and ATTanz_1_CG10590 and ATTanz_1_CG11160 and ATTanz_1_CG11450 and ATTanz_1_1G15490 and ATTanz_1_1G42390 and ATTanz_1_1G59910 and ATTanz_1_1G70640 and ATTanz_1_2G14190 and ATTanz_1_2G29960 and ATTanz_1_3G30260 and ATTanz_1_3G46540 and ATTanz_1_4G28350 and AtCg00070 and AtCg00080 and AtCg00220 and AtCg00270 and AtCg00300 and AtCg00550 and AtCg00560 and AtCg00570 and AtCg00580 and AtCg00690 and AtCg00700

2176. photosystem II (PSII_h_EXP_2898), EC 1.10.3.9
   2 H2O, water [chloroplast] + 4 H+, proton [chloroplast] + 4 Photon [chloroplast] + 2 Plastoquinone-9 [chloroplast] + 0.00847227 prot_G00024 [chloroplast] + 0.00585607 prot_G00137 [chloroplast] + 0.00852701 prot_G00232 [chloroplast] + 0.0043989 prot_G00284 [chloroplast] + 0.00411388 prot_G00503 [chloroplast] + 0.00354605 prot_G00579 [chloroplast] + 0.0105973 prot_G00800 [chloroplast] + 0.00334461 prot_G00816 [chloroplast] + 0.00721216 prot_G01079 [chloroplast] + 0.0266649 prot_G01696 [chloroplast] + 0.0170967 prot_G01717 [chloroplast] + 0.0033811 prot_G01722 [chloroplast] + 0.0118793 prot_G01726 [chloroplast] + 0.0144323 prot_P56761 [chloroplast] + 0.00342562 prot_P56779 [chloroplast] + 0.00150243 prot_P56781 [chloroplast] + 0.0025454 prot_P56782 [chloroplast] + 0.00239724 prot_P56790 [chloroplast] + 0.00163125 prot_P60129 [chloroplast] + 0.00139477 prot_P61839 [chloroplast] + 0.00161446 prot_P62095 [chloroplast] + 0.00152104 prot_P62100 [chloroplast] + 0.00138054 prot_P62109 [chloroplast] + 0.00172321 prot_P62113 [chloroplast] -> O2, oxygen [chloroplast] + 4 H+, proton [thylakoidLumen] + 2 Plastoquinol-9 [chloroplast]
   Genes: ATTanz_1_CG10040 and ATTanz_1_CG10590 and ATTanz_1_CG11150 and ATTanz_1_CG11460 and ATTanz_1_1G15490 and ATTanz_1_1G42390 and ATTanz_1_1G59910 and ATTanz_1_1G70640 and ATTanz_1_2G14190 and ATTanz_1_2G29960 and ATTanz_1_3G30260 and ATTanz_1_3G46540 and ATTanz_1_4G28350 and AtCg00070 and AtCg00080 and AtCg00220 and AtCg00270 and AtCg00300 and AtCg00550 and AtCg00560 and AtCg00570 and AtCg00580 and AtCg00690 and AtCg00700

2177. photosystem II (PSII_h_EXP_2899), EC 1.10.3.9
   2 H2O, water [chloroplast] + 4 H+, proton [chloroplast] + 4 Photon [chloroplast] + 2 Plastoquinone-9 [chloroplast] + 0.00847227 prot_G00024 [chloroplast] + 0.00585607 prot_G00137 [chloroplast] + 0.00852701 prot_G00232 [chloroplast] + 0.0043989 prot_G00284 [chloroplast] + 0.00411388 prot_G00503 [chloroplast] + 0.00354605 prot_G00579 [chloroplast] + 0.0105973 prot_G00800 [chloroplast] + 0.00334461 prot_G00816 [chloroplast] + 0.00721216 prot_G01079 [chloroplast] + 0.0118793 prot_G01589 [chloroplast] + 0.0033811 prot_G01636 [chloroplast] + 0.0266649 prot_G01698 [chloroplast] + 0.0167511 prot_G01767 [chloroplast] + 0.0144323 prot_P56761 [chloroplast] + 0.00342562 prot_P56779 [chloroplast] + 0.00150243 prot_P56781 [chloroplast] + 0.0025454 prot_P56782 [chloroplast] + 0.00239724 prot_P56790 [chloroplast] + 0.00163125 prot_P60129 [chloroplast] + 0.00139477 prot_P61839 [chloroplast] + 0.00161446 prot_P62095 [chloroplast] + 0.00152104 prot_P62100 [chloroplast] + 0.00138054 prot_P62109 [chloroplast] + 0.00172321 prot_P62113 [chloroplast] -> O2, oxygen [chloroplast] + 4 H+, proton [thylakoidLumen] + 2 Plastoquinol-9 [chloroplast]
   Genes: ATTanz_1_CG10300 and ATTanz_1_CG10540 and ATTanz_1_CG11040 and ATTanz_1_CG11350 and ATTanz_1_1G15490 and ATTanz_1_1G42390 and ATTanz_1_1G59910 and ATTanz_1_1G70640 and ATTanz_1_2G14190 and ATTanz_1_2G29960 and ATTanz_1_3G30260 and ATTanz_1_3G46540 and ATTanz_1_4G28350 and AtCg00070 and AtCg00080 and AtCg00220 and AtCg00270 and AtCg00300 and AtCg00550 and AtCg00560 and AtCg00570 and AtCg00580 and AtCg00690 and AtCg00700

2178. photosystem II (PSII_h_EXP_29), EC 1.10.3.9
   2 H2O, water [chloroplast] + 4 H+, proton [chloroplast] + 4 Photon [chloroplast] + 2 Plastoquinone-9 [chloroplast] + 0.00847227 prot_G00024 [chloroplast] + 0.00585607 prot_G00137 [chloroplast] + 0.00852701 prot_G00232 [chloroplast] + 0.0043989 prot_G00284 [chloroplast] + 0.00411388 prot_G00503 [chloroplast] + 0.00354605 prot_G00579 [chloroplast] + 0.00334461 prot_G00816 [chloroplast] + 0.00721216 prot_G01079 [chloroplast] + 0.0106338 prot_G01365 [chloroplast] + 0.0170967 prot_G01673 [chloroplast] + 0.0033811 prot_G01684 [chloroplast] + 0.0118793 prot_G01761 [chloroplast] + 0.014829 prot_G01779 [chloroplast] + 0.0144323 prot_P56761 [chloroplast] + 0.00342562 prot_P56779 [chloroplast] + 0.00150243 prot_P56781 [chloroplast] + 0.0025454 prot_P56782 [chloroplast] + 0.00239724 prot_P56790 [chloroplast] + 0.00163125 prot_P60129 [chloroplast] + 0.00139477 prot_P61839 [chloroplast] + 0.00161446 prot_P62095 [chloroplast] + 0.00152104 prot_P62100 [chloroplast] + 0.00138054 prot_P62109 [chloroplast] + 0.00172321 prot_P62113 [chloroplast] -> O2, oxygen [chloroplast] + 4 H+, proton [thylakoidLumen] + 2 Plastoquinol-9 [chloroplast]
   Genes: ATTanz_1_CG10430 and ATTanz_1_CG11250 and ATTanz_1_CG11570 and ATTanz_1_CG12230 and ATTanz_1_1G15490 and ATTanz_1_1G42390 and ATTanz_1_1G59910 and ATTanz_1_1G70640 and ATTanz_1_2G14190 and ATTanz_1_2G29960 and ATTanz_1_3G30260 and ATTanz_1_4G28350 and ATTanz_1_5G66040 and AtCg00070 and AtCg00080 and AtCg00220 and AtCg00270 and AtCg00300 and AtCg00550 and AtCg00560 and AtCg00570 and AtCg00580 and AtCg00690 and AtCg00700

2179. photosystem II (PSII_h_EXP_290), EC 1.10.3.9
   2 H2O, water [chloroplast] + 4 H+, proton [chloroplast] + 4 Photon [chloroplast] + 2 Plastoquinone-9 [chloroplast] + 0.00847227 prot_G00024 [chloroplast] + 0.00585607 prot_G00137 [chloroplast] + 0.00852701 prot_G00232 [chloroplast] + 0.0043989 prot_G00284 [chloroplast] + 0.00411388 prot_G00503 [chloroplast] + 0.00354605 prot_G00579 [chloroplast] + 0.00334461 prot_G00816 [chloroplast] + 0.00721216 prot_G01079 [chloroplast] + 0.0106338 prot_G01365 [chloroplast] + 0.0118793 prot_G01589 [chloroplast] + 0.0170967 prot_G01673 [chloroplast] + 0.0033811 prot_G01684 [chloroplast] + 0.014829 prot_G01779 [chloroplast] + 0.0144323 prot_P56761 [chloroplast] + 0.00342562 prot_P56779 [chloroplast] + 0.00150243 prot_P56781 [chloroplast] + 0.0025454 prot_P56782 [chloroplast] + 0.00239724 prot_P56790 [chloroplast] + 0.00163125 prot_P60129 [chloroplast] + 0.00139477 prot_P61839 [chloroplast] + 0.00161446 prot_P62095 [chloroplast] + 0.00152104 prot_P62100 [chloroplast] + 0.00138054 prot_P62109 [chloroplast] + 0.00172321 prot_P62113 [chloroplast] -> O2, oxygen [chloroplast] + 4 H+, proton [thylakoidLumen] + 2 Plastoquinol-9 [chloroplast]
   Genes: ATTanz_1_CG10300 and ATTanz_1_CG10430 and ATTanz_1_CG11250 and ATTanz_1_CG11570 and ATTanz_1_1G15490 and ATTanz_1_1G42390 and ATTanz_1_1G59910 and ATTanz_1_1G70640 and ATTanz_1_2G14190 and ATTanz_1_2G29960 and ATTanz_1_3G30260 and ATTanz_1_4G28350 and ATTanz_1_5G66040 and AtCg00070 and AtCg00080 and AtCg00220 and AtCg00270 and AtCg00300 and AtCg00550 and AtCg00560 and AtCg00570 and AtCg00580 and AtCg00690 and AtCg00700

2180. photosystem II (PSII_h_EXP_2900), EC 1.10.3.9
   2 H2O, water [chloroplast] + 4 H+, proton [chloroplast] + 4 Photon [chloroplast] + 2 Plastoquinone-9 [chloroplast] + 0.00847227 prot_G00024 [chloroplast] + 0.00585607 prot_G00137 [chloroplast] + 0.00852701 prot_G00232 [chloroplast] + 0.0043989 prot_G00284 [chloroplast] + 0.00411388 prot_G00503 [chloroplast] + 0.00354605 prot_G00579 [chloroplast] + 0.0105973 prot_G00800 [chloroplast] + 0.00334461 prot_G00816 [chloroplast] + 0.00721216 prot_G01079 [chloroplast] + 0.0118793 prot_G01589 [chloroplast] + 0.0170967 prot_G01601 [chloroplast] + 0.0266649 prot_G01698 [chloroplast] + 0.0033811 prot_G01765 [chloroplast] + 0.0144323 prot_P56761 [chloroplast] + 0.00342562 prot_P56779 [chloroplast] + 0.00150243 prot_P56781 [chloroplast] + 0.0025454 prot_P56782 [chloroplast] + 0.00239724 prot_P56790 [chloroplast] + 0.00163125 prot_P60129 [chloroplast] + 0.00139477 prot_P61839 [chloroplast] + 0.00161446 prot_P62095 [chloroplast] + 0.00152104 prot_P62100 [chloroplast] + 0.00138054 prot_P62109 [chloroplast] + 0.00172321 prot_P62113 [chloroplast] -> O2, oxygen [chloroplast] + 4 H+, proton [thylakoidLumen] + 2 Plastoquinol-9 [chloroplast]
   Genes: ATTanz_1_CG10300 and ATTanz_1_CG10540 and ATTanz_1_CG11030 and ATTanz_1_CG11360 and ATTanz_1_1G15490 and ATTanz_1_1G42390 and ATTanz_1_1G59910 and ATTanz_1_1G70640 and ATTanz_1_2G14190 and ATTanz_1_2G29960 and ATTanz_1_3G30260 and ATTanz_1_3G46540 and ATTanz_1_4G28350 and AtCg00070 and AtCg00080 and AtCg00220 and AtCg00270 and AtCg00300 and AtCg00550 and AtCg00560 and AtCg00570 and AtCg00580 and AtCg00690 and AtCg00700

2181. photosystem II (PSII_h_EXP_2901), EC 1.10.3.9
   2 H2O, water [chloroplast] + 4 H+, proton [chloroplast] + 4 Photon [chloroplast] + 2 Plastoquinone-9 [chloroplast] + 0.00847227 prot_G00024 [chloroplast] + 0.00585607 prot_G00137 [chloroplast] + 0.00852701 prot_G00232 [chloroplast] + 0.0043989 prot_G00284 [chloroplast] + 0.00411388 prot_G00503 [chloroplast] + 0.00354605 prot_G00579 [chloroplast] + 0.0105973 prot_G00800 [chloroplast] + 0.00334461 prot_G00816 [chloroplast] + 0.00721216 prot_G01079 [chloroplast] + 0.0033811 prot_G01568 [chloroplast] + 0.0118793 prot_G01589 [chloroplast] + 0.0266649 prot_G01698 [chloroplast] + 0.0170967 prot_G01731 [chloroplast] + 0.0144323 prot_P56761 [chloroplast] + 0.00342562 prot_P56779 [chloroplast] + 0.00150243 prot_P56781 [chloroplast] + 0.0025454 prot_P56782 [chloroplast] + 0.00239724 prot_P56790 [chloroplast] + 0.00163125 prot_P60129 [chloroplast] + 0.00139477 prot_P61839 [chloroplast] + 0.00161446 prot_P62095 [chloroplast] + 0.00152104 prot_P62100 [chloroplast] + 0.00138054 prot_P62109 [chloroplast] + 0.00172321 prot_P62113 [chloroplast] -> O2, oxygen [chloroplast] + 4 H+, proton [thylakoidLumen] + 2 Plastoquinol-9 [chloroplast]
   Genes: ATTanz_1_CG10300 and ATTanz_1_CG10540 and ATTanz_1_CG10940 and ATTanz_1_CG11450 and ATTanz_1_1G15490 and ATTanz_1_1G42390 and ATTanz_1_1G59910 and ATTanz_1_1G70640 and ATTanz_1_2G14190 and ATTanz_1_2G29960 and ATTanz_1_3G30260 and ATTanz_1_3G46540 and ATTanz_1_4G28350 and AtCg00070 and AtCg00080 and AtCg00220 and AtCg00270 and AtCg00300 and AtCg00550 and AtCg00560 and AtCg00570 and AtCg00580 and AtCg00690 and AtCg00700

2182. photosystem II (PSII_h_EXP_2902), EC 1.10.3.9
   2 H2O, water [chloroplast] + 4 H+, proton [chloroplast] + 4 Photon [chloroplast] + 2 Plastoquinone-9 [chloroplast] + 0.00847227 prot_G00024 [chloroplast] + 0.00585607 prot_G00137 [chloroplast] + 0.00852701 prot_G00232 [chloroplast] + 0.0043989 prot_G00284 [chloroplast] + 0.00411388 prot_G00503 [chloroplast] + 0.00354605 prot_G00579 [chloroplast] + 0.0105973 prot_G00800 [chloroplast] + 0.00334461 prot_G00816 [chloroplast] + 0.00721216 prot_G01079 [chloroplast] + 0.0118793 prot_G01589 [chloroplast] + 0.0170967 prot_G01639 [chloroplast] + 0.0266649 prot_G01698 [chloroplast] + 0.0033811 prot_G01722 [chloroplast] + 0.0144323 prot_P56761 [chloroplast] + 0.00342562 prot_P56779 [chloroplast] + 0.00150243 prot_P56781 [chloroplast] + 0.0025454 prot_P56782 [chloroplast] + 0.00239724 prot_P56790 [chloroplast] + 0.00163125 prot_P60129 [chloroplast] + 0.00139477 prot_P61839 [chloroplast] + 0.00161446 prot_P62095 [chloroplast] + 0.00152104 prot_P62100 [chloroplast] + 0.00138054 prot_P62109 [chloroplast] + 0.00172321 prot_P62113 [chloroplast] -> O2, oxygen [chloroplast] + 4 H+, proton [thylakoidLumen] + 2 Plastoquinol-9 [chloroplast]
   Genes: ATTanz_1_CG10300 and ATTanz_1_CG10540 and ATTanz_1_CG10930 and ATTanz_1_CG11460 and ATTanz_1_1G15490 and ATTanz_1_1G42390 and ATTanz_1_1G59910 and ATTanz_1_1G70640 and ATTanz_1_2G14190 and ATTanz_1_2G29960 and ATTanz_1_3G30260 and ATTanz_1_3G46540 and ATTanz_1_4G28350 and AtCg00070 and AtCg00080 and AtCg00220 and AtCg00270 and AtCg00300 and AtCg00550 and AtCg00560 and AtCg00570 and AtCg00580 and AtCg00690 and AtCg00700

2183. photosystem II (PSII_h_EXP_2903), EC 1.10.3.9
   2 H2O, water [chloroplast] + 4 H+, proton [chloroplast] + 4 Photon [chloroplast] + 2 Plastoquinone-9 [chloroplast] + 0.00847227 prot_G00024 [chloroplast] + 0.00585607 prot_G00137 [chloroplast] + 0.00852701 prot_G00232 [chloroplast] + 0.0043989 prot_G00284 [chloroplast] + 0.00411388 prot_G00503 [chloroplast] + 0.00354605 prot_G00579 [chloroplast] + 0.0105973 prot_G00800 [chloroplast] + 0.00334461 prot_G00816 [chloroplast] + 0.00721216 prot_G01079 [chloroplast] + 0.0118793 prot_G01589 [chloroplast] + 0.0170967 prot_G01639 [chloroplast] + 0.0033811 prot_G01684 [chloroplast] + 0.014829 prot_G01779 [chloroplast] + 0.0144323 prot_P56761 [chloroplast] + 0.00342562 prot_P56779 [chloroplast] + 0.00150243 prot_P56781 [chloroplast] + 0.0025454 prot_P56782 [chloroplast] + 0.00239724 prot_P56790 [chloroplast] + 0.00163125 prot_P60129 [chloroplast] + 0.00139477 prot_P61839 [chloroplast] + 0.00161446 prot_P62095 [chloroplast] + 0.00152104 prot_P62100 [chloroplast] + 0.00138054 prot_P62109 [chloroplast] + 0.00172321 prot_P62113 [chloroplast] -> O2, oxygen [chloroplast] + 4 H+, proton [thylakoidLumen] + 2 Plastoquinol-9 [chloroplast]
   Genes: ATTanz_1_CG10300 and ATTanz_1_CG10430 and ATTanz_1_CG10930 and ATTanz_1_CG11570 and ATTanz_1_1G15490 and ATTanz_1_1G42390 and ATTanz_1_1G59910 and ATTanz_1_1G70640 and ATTanz_1_2G14190 and ATTanz_1_2G29960 and ATTanz_1_3G30260 and ATTanz_1_3G46540 and ATTanz_1_4G28350 and AtCg00070 and AtCg00080 and AtCg00220 and AtCg00270 and AtCg00300 and AtCg00550 and AtCg00560 and AtCg00570 and AtCg00580 and AtCg00690 and AtCg00700

2184. photosystem II (PSII_h_EXP_2904), EC 1.10.3.9
   2 H2O, water [chloroplast] + 4 H+, proton [chloroplast] + 4 Photon [chloroplast] + 2 Plastoquinone-9 [chloroplast] + 0.00847227 prot_G00024 [chloroplast] + 0.00585607 prot_G00137 [chloroplast] + 0.00852701 prot_G00232 [chloroplast] + 0.0043989 prot_G00284 [chloroplast] + 0.00411388 prot_G00503 [chloroplast] + 0.00354605 prot_G00579 [chloroplast] + 0.0105973 prot_G00800 [chloroplast] + 0.00334461 prot_G00816 [chloroplast] + 0.00721216 prot_G01079 [chloroplast] + 0.0170967 prot_G01639 [chloroplast] + 0.0033811 prot_G01684 [chloroplast] + 0.0266649 prot_G01698 [chloroplast] + 0.0118793 prot_G01706 [chloroplast] + 0.0144323 prot_P56761 [chloroplast] + 0.00342562 prot_P56779 [chloroplast] + 0.00150243 prot_P56781 [chloroplast] + 0.0025454 prot_P56782 [chloroplast] + 0.00239724 prot_P56790 [chloroplast] + 0.00163125 prot_P60129 [chloroplast] + 0.00139477 prot_P61839 [chloroplast] + 0.00161446 prot_P62095 [chloroplast] + 0.00152104 prot_P62100 [chloroplast] + 0.00138054 prot_P62109 [chloroplast] + 0.00172321 prot_P62113 [chloroplast] -> O2, oxygen [chloroplast] + 4 H+, proton [thylakoidLumen] + 2 Plastoquinol-9 [chloroplast]
   Genes: ATTanz_1_CG10190 and ATTanz_1_CG10540 and ATTanz_1_CG10930 and ATTanz_1_CG11570 and ATTanz_1_1G15490 and ATTanz_1_1G42390 and ATTanz_1_1G59910 and ATTanz_1_1G70640 and ATTanz_1_2G14190 and ATTanz_1_2G29960 and ATTanz_1_3G30260 and ATTanz_1_3G46540 and ATTanz_1_4G28350 and AtCg00070 and AtCg00080 and AtCg00220 and AtCg00270 and AtCg00300 and AtCg00550 and AtCg00560 and AtCg00570 and AtCg00580 and AtCg00690 and AtCg00700

2185. photosystem II (PSII_h_EXP_2905), EC 1.10.3.9
   2 H2O, water [chloroplast] + 4 H+, proton [chloroplast] + 4 Photon [chloroplast] + 2 Plastoquinone-9 [chloroplast] + 0.00847227 prot_G00024 [chloroplast] + 0.00585607 prot_G00137 [chloroplast] + 0.00852701 prot_G00232 [chloroplast] + 0.0043989 prot_G00284 [chloroplast] + 0.00411388 prot_G00503 [chloroplast] + 0.00354605 prot_G00579 [chloroplast] + 0.0105973 prot_G00800 [chloroplast] + 0.00334461 prot_G00816 [chloroplast] + 0.00721216 prot_G01079 [chloroplast] + 0.0033811 prot_G01664 [chloroplast] + 0.0118793 prot_G01706 [chloroplast] + 0.0167511 prot_G01767 [chloroplast] + 0.014829 prot_G01779 [chloroplast] + 0.0144323 prot_P56761 [chloroplast] + 0.00342562 prot_P56779 [chloroplast] + 0.00150243 prot_P56781 [chloroplast] + 0.0025454 prot_P56782 [chloroplast] + 0.00239724 prot_P56790 [chloroplast] + 0.00163125 prot_P60129 [chloroplast] + 0.00139477 prot_P61839 [chloroplast] + 0.00161446 prot_P62095 [chloroplast] + 0.00152104 prot_P62100 [chloroplast] + 0.00138054 prot_P62109 [chloroplast] + 0.00172321 prot_P62113 [chloroplast] -> O2, oxygen [chloroplast] + 4 H+, proton [thylakoidLumen] + 2 Plastoquinol-9 [chloroplast]
   Genes: ATTanz_1_CG10190 and ATTanz_1_CG10430 and ATTanz_1_CG11260 and ATTanz_1_CG11350 and ATTanz_1_1G15490 and ATTanz_1_1G42390 and ATTanz_1_1G59910 and ATTanz_1_1G70640 and ATTanz_1_2G14190 and ATTanz_1_2G29960 and ATTanz_1_3G30260 and ATTanz_1_3G46540 and ATTanz_1_4G28350 and AtCg00070 and AtCg00080 and AtCg00220 and AtCg00270 and AtCg00300 and AtCg00550 and AtCg00560 and AtCg00570 and AtCg00580 and AtCg00690 and AtCg00700

2186. photosystem II (PSII_h_EXP_2906), EC 1.10.3.9
   2 H2O, water [chloroplast] + 4 H+, proton [chloroplast] + 4 Photon [chloroplast] + 2 Plastoquinone-9 [chloroplast] + 0.00847227 prot_G00024 [chloroplast] + 0.00585607 prot_G00137 [chloroplast] + 0.00852701 prot_G00232 [chloroplast] + 0.0043989 prot_G00284 [chloroplast] + 0.00411388 prot_G00503 [chloroplast] + 0.00354605 prot_G00579 [chloroplast] + 0.0105973 prot_G00800 [chloroplast] + 0.00334461 prot_G00816 [chloroplast] + 0.00721216 prot_G01079 [chloroplast] + 0.0170967 prot_G01673 [chloroplast] + 0.0118793 prot_G01706 [chloroplast] + 0.0033811 prot_G01765 [chloroplast] + 0.014829 prot_G01779 [chloroplast] + 0.0144323 prot_P56761 [chloroplast] + 0.00342562 prot_P56779 [chloroplast] + 0.00150243 prot_P56781 [chloroplast] + 0.0025454 prot_P56782 [chloroplast] + 0.00239724 prot_P56790 [chloroplast] + 0.00163125 prot_P60129 [chloroplast] + 0.00139477 prot_P61839 [chloroplast] + 0.00161446 prot_P62095 [chloroplast] + 0.00152104 prot_P62100 [chloroplast] + 0.00138054 prot_P62109 [chloroplast] + 0.00172321 prot_P62113 [chloroplast] -> O2, oxygen [chloroplast] + 4 H+, proton [thylakoidLumen] + 2 Plastoquinol-9 [chloroplast]
   Genes: ATTanz_1_CG10190 and ATTanz_1_CG10430 and ATTanz_1_CG11250 and ATTanz_1_CG11360 and ATTanz_1_1G15490 and ATTanz_1_1G42390 and ATTanz_1_1G59910 and ATTanz_1_1G70640 and ATTanz_1_2G14190 and ATTanz_1_2G29960 and ATTanz_1_3G30260 and ATTanz_1_3G46540 and ATTanz_1_4G28350 and AtCg00070 and AtCg00080 and AtCg00220 and AtCg00270 and AtCg00300 and AtCg00550 and AtCg00560 and AtCg00570 and AtCg00580 and AtCg00690 and AtCg00700

2187. photosystem II (PSII_h_EXP_2907), EC 1.10.3.9
   2 H2O, water [chloroplast] + 4 H+, proton [chloroplast] + 4 Photon [chloroplast] + 2 Plastoquinone-9 [chloroplast] + 0.00847227 prot_G00024 [chloroplast] + 0.00585607 prot_G00137 [chloroplast] + 0.00852701 prot_G00232 [chloroplast] + 0.0043989 prot_G00284 [chloroplast] + 0.00411388 prot_G00503 [chloroplast] + 0.00354605 prot_G00579 [chloroplast] + 0.0105973 prot_G00800 [chloroplast] + 0.00334461 prot_G00816 [chloroplast] + 0.00721216 prot_G01079 [chloroplast] + 0.0118793 prot_G01706 [chloroplast] + 0.0170967 prot_G01731 [chloroplast] + 0.0033811 prot_G01740 [chloroplast] + 0.014829 prot_G01779 [chloroplast] + 0.0144323 prot_P56761 [chloroplast] + 0.00342562 prot_P56779 [chloroplast] + 0.00150243 prot_P56781 [chloroplast] + 0.0025454 prot_P56782 [chloroplast] + 0.00239724 prot_P56790 [chloroplast] + 0.00163125 prot_P60129 [chloroplast] + 0.00139477 prot_P61839 [chloroplast] + 0.00161446 prot_P62095 [chloroplast] + 0.00152104 prot_P62100 [chloroplast] + 0.00138054 prot_P62109 [chloroplast] + 0.00172321 prot_P62113 [chloroplast] -> O2, oxygen [chloroplast] + 4 H+, proton [thylakoidLumen] + 2 Plastoquinol-9 [chloroplast]
   Genes: ATTanz_1_CG10190 and ATTanz_1_CG10430 and ATTanz_1_CG11160 and ATTanz_1_CG11450 and ATTanz_1_1G15490 and ATTanz_1_1G42390 and ATTanz_1_1G59910 and ATTanz_1_1G70640 and ATTanz_1_2G14190 and ATTanz_1_2G29960 and ATTanz_1_3G30260 and ATTanz_1_3G46540 and ATTanz_1_4G28350 and AtCg00070 and AtCg00080 and AtCg00220 and AtCg00270 and AtCg00300 and AtCg00550 and AtCg00560 and AtCg00570 and AtCg00580 and AtCg00690 and AtCg00700

2188. photosystem II (PSII_h_EXP_2908), EC 1.10.3.9
   2 H2O, water [chloroplast] + 4 H+, proton [chloroplast] + 4 Photon [chloroplast] + 2 Plastoquinone-9 [chloroplast] + 0.00847227 prot_G00024 [chloroplast] + 0.00585607 prot_G00137 [chloroplast] + 0.00852701 prot_G00232 [chloroplast] + 0.0043989 prot_G00284 [chloroplast] + 0.00411388 prot_G00503 [chloroplast] + 0.00354605 prot_G00579 [chloroplast] + 0.0105973 prot_G00800 [chloroplast] + 0.00334461 prot_G00816 [chloroplast] + 0.00721216 prot_G01079 [chloroplast] + 0.0118793 prot_G01706 [chloroplast] + 0.0170967 prot_G01717 [chloroplast] + 0.0033811 prot_G01722 [chloroplast] + 0.014829 prot_G01779 [chloroplast] + 0.0144323 prot_P56761 [chloroplast] + 0.00342562 prot_P56779 [chloroplast] + 0.00150243 prot_P56781 [chloroplast] + 0.0025454 prot_P56782 [chloroplast] + 0.00239724 prot_P56790 [chloroplast] + 0.00163125 prot_P60129 [chloroplast] + 0.00139477 prot_P61839 [chloroplast] + 0.00161446 prot_P62095 [chloroplast] + 0.00152104 prot_P62100 [chloroplast] + 0.00138054 prot_P62109 [chloroplast] + 0.00172321 prot_P62113 [chloroplast] -> O2, oxygen [chloroplast] + 4 H+, proton [thylakoidLumen] + 2 Plastoquinol-9 [chloroplast]
   Genes: ATTanz_1_CG10190 and ATTanz_1_CG10430 and ATTanz_1_CG11150 and ATTanz_1_CG11460 and ATTanz_1_1G15490 and ATTanz_1_1G42390 and ATTanz_1_1G59910 and ATTanz_1_1G70640 and ATTanz_1_2G14190 and ATTanz_1_2G29960 and ATTanz_1_3G30260 and ATTanz_1_3G46540 and ATTanz_1_4G28350 and AtCg00070 and AtCg00080 and AtCg00220 and AtCg00270 and AtCg00300 and AtCg00550 and AtCg00560 and AtCg00570 and AtCg00580 and AtCg00690 and AtCg00700

2189. photosystem II (PSII_h_EXP_2909), EC 1.10.3.9
   2 H2O, water [chloroplast] + 4 H+, proton [chloroplast] + 4 Photon [chloroplast] + 2 Plastoquinone-9 [chloroplast] + 0.00847227 prot_G00024 [chloroplast] + 0.00585607 prot_G00137 [chloroplast] + 0.00852701 prot_G00232 [chloroplast] + 0.0043989 prot_G00284 [chloroplast] + 0.00411388 prot_G00503 [chloroplast] + 0.00354605 prot_G00579 [chloroplast] + 0.0105973 prot_G00800 [chloroplast] + 0.00334461 prot_G00816 [chloroplast] + 0.00721216 prot_G01079 [chloroplast] + 0.0170967 prot_G01601 [chloroplast] + 0.0033811 prot_G01684 [chloroplast] + 0.0266649 prot_G01696 [chloroplast] + 0.0118793 prot_G01726 [chloroplast] + 0.0144323 prot_P56761 [chloroplast] + 0.00342562 prot_P56779 [chloroplast] + 0.00150243 prot_P56781 [chloroplast] + 0.0025454 prot_P56782 [chloroplast] + 0.00239724 prot_P56790 [chloroplast] + 0.00163125 prot_P60129 [chloroplast] + 0.00139477 prot_P61839 [chloroplast] + 0.00161446 prot_P62095 [chloroplast] + 0.00152104 prot_P62100 [chloroplast] + 0.00138054 prot_P62109 [chloroplast] + 0.00172321 prot_P62113 [chloroplast] -> O2, oxygen [chloroplast] + 4 H+, proton [thylakoidLumen] + 2 Plastoquinol-9 [chloroplast]
   Genes: ATTanz_1_CG10040 and ATTanz_1_CG10590 and ATTanz_1_CG11030 and ATTanz_1_CG11570 and ATTanz_1_1G15490 and ATTanz_1_1G42390 and ATTanz_1_1G59910 and ATTanz_1_1G70640 and ATTanz_1_2G14190 and ATTanz_1_2G29960 and ATTanz_1_3G30260 and ATTanz_1_3G46540 and ATTanz_1_4G28350 and AtCg00070 and AtCg00080 and AtCg00220 and AtCg00270 and AtCg00300 and AtCg00550 and AtCg00560 and AtCg00570 and AtCg00580 and AtCg00690 and AtCg00700

2190. photosystem II (PSII_h_EXP_291), EC 1.10.3.9
   2 H2O, water [chloroplast] + 4 H+, proton [chloroplast] + 4 Photon [chloroplast] + 2 Plastoquinone-9 [chloroplast] + 0.00847227 prot_G00024 [chloroplast] + 0.00585607 prot_G00137 [chloroplast] + 0.00852701 prot_G00232 [chloroplast] + 0.0043989 prot_G00284 [chloroplast] + 0.00411388 prot_G00503 [chloroplast] + 0.00354605 prot_G00579 [chloroplast] + 0.00334461 prot_G00816 [chloroplast] + 0.00721216 prot_G01079 [chloroplast] + 0.0106338 prot_G01365 [chloroplast] + 0.0170967 prot_G01673 [chloroplast] + 0.0033811 prot_G01684 [chloroplast] + 0.0266649 prot_G01698 [chloroplast] + 0.0118793 prot_G01706 [chloroplast] + 0.0144323 prot_P56761 [chloroplast] + 0.00342562 prot_P56779 [chloroplast] + 0.00150243 prot_P56781 [chloroplast] + 0.0025454 prot_P56782 [chloroplast] + 0.00239724 prot_P56790 [chloroplast] + 0.00163125 prot_P60129 [chloroplast] + 0.00139477 prot_P61839 [chloroplast] + 0.00161446 prot_P62095 [chloroplast] + 0.00152104 prot_P62100 [chloroplast] + 0.00138054 prot_P62109 [chloroplast] + 0.00172321 prot_P62113 [chloroplast] -> O2, oxygen [chloroplast] + 4 H+, proton [thylakoidLumen] + 2 Plastoquinol-9 [chloroplast]
   Genes: ATTanz_1_CG10190 and ATTanz_1_CG10540 and ATTanz_1_CG11250 and ATTanz_1_CG11570 and ATTanz_1_1G15490 and ATTanz_1_1G42390 and ATTanz_1_1G59910 and ATTanz_1_1G70640 and ATTanz_1_2G14190 and ATTanz_1_2G29960 and ATTanz_1_3G30260 and ATTanz_1_4G28350 and ATTanz_1_5G66040 and AtCg00070 and AtCg00080 and AtCg00220 and AtCg00270 and AtCg00300 and AtCg00550 and AtCg00560 and AtCg00570 and AtCg00580 and AtCg00690 and AtCg00700

2191. photosystem II (PSII_h_EXP_2910), EC 1.10.3.9
   2 H2O, water [chloroplast] + 4 H+, proton [chloroplast] + 4 Photon [chloroplast] + 2 Plastoquinone-9 [chloroplast] + 0.00847227 prot_G00024 [chloroplast] + 0.00585607 prot_G00137 [chloroplast] + 0.00852701 prot_G00232 [chloroplast] + 0.0043989 prot_G00284 [chloroplast] + 0.00411388 prot_G00503 [chloroplast] + 0.00354605 prot_G00579 [chloroplast] + 0.0105973 prot_G00800 [chloroplast] + 0.00334461 prot_G00816 [chloroplast] + 0.00721216 prot_G01079 [chloroplast] + 0.0118793 prot_G01589 [chloroplast] + 0.0033811 prot_G01636 [chloroplast] + 0.0170967 prot_G01731 [chloroplast] + 0.014829 prot_G01779 [chloroplast] + 0.0144323 prot_P56761 [chloroplast] + 0.00342562 prot_P56779 [chloroplast] + 0.00150243 prot_P56781 [chloroplast] + 0.0025454 prot_P56782 [chloroplast] + 0.00239724 prot_P56790 [chloroplast] + 0.00163125 prot_P60129 [chloroplast] + 0.00139477 prot_P61839 [chloroplast] + 0.00161446 prot_P62095 [chloroplast] + 0.00152104 prot_P62100 [chloroplast] + 0.00138054 prot_P62109 [chloroplast] + 0.00172321 prot_P62113 [chloroplast] -> O2, oxygen [chloroplast] + 4 H+, proton [thylakoidLumen] + 2 Plastoquinol-9 [chloroplast]
   Genes: ATTanz_1_CG10300 and ATTanz_1_CG10430 and ATTanz_1_CG11040 and ATTanz_1_CG11450 and ATTanz_1_1G15490 and ATTanz_1_1G42390 and ATTanz_1_1G59910 and ATTanz_1_1G70640 and ATTanz_1_2G14190 and ATTanz_1_2G29960 and ATTanz_1_3G30260 and ATTanz_1_3G46540 and ATTanz_1_4G28350 and AtCg00070 and AtCg00080 and AtCg00220 and AtCg00270 and AtCg00300 and AtCg00550 and AtCg00560 and AtCg00570 and AtCg00580 and AtCg00690 and AtCg00700

2192. photosystem II (PSII_h_EXP_2911), EC 1.10.3.9
   2 H2O, water [chloroplast] + 4 H+, proton [chloroplast] + 4 Photon [chloroplast] + 2 Plastoquinone-9 [chloroplast] + 0.00847227 prot_G00024 [chloroplast] + 0.00585607 prot_G00137 [chloroplast] + 0.00852701 prot_G00232 [chloroplast] + 0.0043989 prot_G00284 [chloroplast] + 0.00411388 prot_G00503 [chloroplast] + 0.00354605 prot_G00579 [chloroplast] + 0.0105973 prot_G00800 [chloroplast] + 0.00334461 prot_G00816 [chloroplast] + 0.00721216 prot_G01079 [chloroplast] + 0.0118793 prot_G01589 [chloroplast] + 0.0170967 prot_G01601 [chloroplast] + 0.0033811 prot_G01722 [chloroplast] + 0.014829 prot_G01779 [chloroplast] + 0.0144323 prot_P56761 [chloroplast] + 0.00342562 prot_P56779 [chloroplast] + 0.00150243 prot_P56781 [chloroplast] + 0.0025454 prot_P56782 [chloroplast] + 0.00239724 prot_P56790 [chloroplast] + 0.00163125 prot_P60129 [chloroplast] + 0.00139477 prot_P61839 [chloroplast] + 0.00161446 prot_P62095 [chloroplast] + 0.00152104 prot_P62100 [chloroplast] + 0.00138054 prot_P62109 [chloroplast] + 0.00172321 prot_P62113 [chloroplast] -> O2, oxygen [chloroplast] + 4 H+, proton [thylakoidLumen] + 2 Plastoquinol-9 [chloroplast]
   Genes: ATTanz_1_CG10300 and ATTanz_1_CG10430 and ATTanz_1_CG11030 and ATTanz_1_CG11460 and ATTanz_1_1G15490 and ATTanz_1_1G42390 and ATTanz_1_1G59910 and ATTanz_1_1G70640 and ATTanz_1_2G14190 and ATTanz_1_2G29960 and ATTanz_1_3G30260 and ATTanz_1_3G46540 and ATTanz_1_4G28350 and AtCg00070 and AtCg00080 and AtCg00220 and AtCg00270 and AtCg00300 and AtCg00550 and AtCg00560 and AtCg00570 and AtCg00580 and AtCg00690 and AtCg00700

2193. photosystem II (PSII_h_EXP_2912), EC 1.10.3.9
   2 H2O, water [chloroplast] + 4 H+, proton [chloroplast] + 4 Photon [chloroplast] + 2 Plastoquinone-9 [chloroplast] + 0.00847227 prot_G00024 [chloroplast] + 0.00585607 prot_G00137 [chloroplast] + 0.00852701 prot_G00232 [chloroplast] + 0.0043989 prot_G00284 [chloroplast] + 0.00411388 prot_G00503 [chloroplast] + 0.00354605 prot_G00579 [chloroplast] + 0.0105973 prot_G00800 [chloroplast] + 0.00334461 prot_G00816 [chloroplast] + 0.00721216 prot_G01079 [chloroplast] + 0.0033811 prot_G01636 [chloroplast] + 0.0266649 prot_G01698 [chloroplast] + 0.0118793 prot_G01706 [chloroplast] + 0.0170967 prot_G01731 [chloroplast] + 0.0144323 prot_P56761 [chloroplast] + 0.00342562 prot_P56779 [chloroplast] + 0.00150243 prot_P56781 [chloroplast] + 0.0025454 prot_P56782 [chloroplast] + 0.00239724 prot_P56790 [chloroplast] + 0.00163125 prot_P60129 [chloroplast] + 0.00139477 prot_P61839 [chloroplast] + 0.00161446 prot_P62095 [chloroplast] + 0.00152104 prot_P62100 [chloroplast] + 0.00138054 prot_P62109 [chloroplast] + 0.00172321 prot_P62113 [chloroplast] -> O2, oxygen [chloroplast] + 4 H+, proton [thylakoidLumen] + 2 Plastoquinol-9 [chloroplast]
   Genes: ATTanz_1_CG10190 and ATTanz_1_CG10540 and ATTanz_1_CG11040 and ATTanz_1_CG11450 and ATTanz_1_1G15490 and ATTanz_1_1G42390 and ATTanz_1_1G59910 and ATTanz_1_1G70640 and ATTanz_1_2G14190 and ATTanz_1_2G29960 and ATTanz_1_3G30260 and ATTanz_1_3G46540 and ATTanz_1_4G28350 and AtCg00070 and AtCg00080 and AtCg00220 and AtCg00270 and AtCg00300 and AtCg00550 and AtCg00560 and AtCg00570 and AtCg00580 and AtCg00690 and AtCg00700

2194. photosystem II (PSII_h_EXP_2913), EC 1.10.3.9
   2 H2O, water [chloroplast] + 4 H+, proton [chloroplast] + 4 Photon [chloroplast] + 2 Plastoquinone-9 [chloroplast] + 0.00847227 prot_G00024 [chloroplast] + 0.00585607 prot_G00137 [chloroplast] + 0.00852701 prot_G00232 [chloroplast] + 0.0043989 prot_G00284 [chloroplast] + 0.00411388 prot_G00503 [chloroplast] + 0.00354605 prot_G00579 [chloroplast] + 0.0105973 prot_G00800 [chloroplast] + 0.00334461 prot_G00816 [chloroplast] + 0.00721216 prot_G01079 [chloroplast] + 0.0170967 prot_G01601 [chloroplast] + 0.0266649 prot_G01698 [chloroplast] + 0.0118793 prot_G01706 [chloroplast] + 0.0033811 prot_G01722 [chloroplast] + 0.0144323 prot_P56761 [chloroplast] + 0.00342562 prot_P56779 [chloroplast] + 0.00150243 prot_P56781 [chloroplast] + 0.0025454 prot_P56782 [chloroplast] + 0.00239724 prot_P56790 [chloroplast] + 0.00163125 prot_P60129 [chloroplast] + 0.00139477 prot_P61839 [chloroplast] + 0.00161446 prot_P62095 [chloroplast] + 0.00152104 prot_P62100 [chloroplast] + 0.00138054 prot_P62109 [chloroplast] + 0.00172321 prot_P62113 [chloroplast] -> O2, oxygen [chloroplast] + 4 H+, proton [thylakoidLumen] + 2 Plastoquinol-9 [chloroplast]
   Genes: ATTanz_1_CG10190 and ATTanz_1_CG10540 and ATTanz_1_CG11030 and ATTanz_1_CG11460 and ATTanz_1_1G15490 and ATTanz_1_1G42390 and ATTanz_1_1G59910 and ATTanz_1_1G70640 and ATTanz_1_2G14190 and ATTanz_1_2G29960 and ATTanz_1_3G30260 and ATTanz_1_3G46540 and ATTanz_1_4G28350 and AtCg00070 and AtCg00080 and AtCg00220 and AtCg00270 and AtCg00300 and AtCg00550 and AtCg00560 and AtCg00570 and AtCg00580 and AtCg00690 and AtCg00700

2195. photosystem II (PSII_h_EXP_2914), EC 1.10.3.9
   2 H2O, water [chloroplast] + 4 H+, proton [chloroplast] + 4 Photon [chloroplast] + 2 Plastoquinone-9 [chloroplast] + 0.00847227 prot_G00024 [chloroplast] + 0.00585607 prot_G00137 [chloroplast] + 0.00852701 prot_G00232 [chloroplast] + 0.0043989 prot_G00284 [chloroplast] + 0.00411388 prot_G00503 [chloroplast] + 0.00354605 prot_G00579 [chloroplast] + 0.0105973 prot_G00800 [chloroplast] + 0.00334461 prot_G00816 [chloroplast] + 0.00721216 prot_G01079 [chloroplast] + 0.0170967 prot_G01601 [chloroplast] + 0.0033811 prot_G01684 [chloroplast] + 0.0118793 prot_G01706 [chloroplast] + 0.014829 prot_G01779 [chloroplast] + 0.0144323 prot_P56761 [chloroplast] + 0.00342562 prot_P56779 [chloroplast] + 0.00150243 prot_P56781 [chloroplast] + 0.0025454 prot_P56782 [chloroplast] + 0.00239724 prot_P56790 [chloroplast] + 0.00163125 prot_P60129 [chloroplast] + 0.00139477 prot_P61839 [chloroplast] + 0.00161446 prot_P62095 [chloroplast] + 0.00152104 prot_P62100 [chloroplast] + 0.00138054 prot_P62109 [chloroplast] + 0.00172321 prot_P62113 [chloroplast] -> O2, oxygen [chloroplast] + 4 H+, proton [thylakoidLumen] + 2 Plastoquinol-9 [chloroplast]
   Genes: ATTanz_1_CG10190 and ATTanz_1_CG10430 and ATTanz_1_CG11030 and ATTanz_1_CG11570 and ATTanz_1_1G15490 and ATTanz_1_1G42390 and ATTanz_1_1G59910 and ATTanz_1_1G70640 and ATTanz_1_2G14190 and ATTanz_1_2G29960 and ATTanz_1_3G30260 and ATTanz_1_3G46540 and ATTanz_1_4G28350 and AtCg00070 and AtCg00080 and AtCg00220 and AtCg00270 and AtCg00300 and AtCg00550 and AtCg00560 and AtCg00570 and AtCg00580 and AtCg00690 and AtCg00700